Alanine, aspartate and glutamate metabolism in an organism or community that the file does not name
Subsystem of Model Exported from COBRA Toolbox (LucianaMartins26/DielModels), a genome-scale metabolic model of an organism or community that the file does not name. It holds 22 reactions and 47 genes.
The model file names no subsystems; reactions are grouped by the subsystem or pathway that their identifiers have in BiGG, VMH, KEGG or MetaCyc, so a group may be only a fragment of its pathway.

1. L-1-Pyrroline-5-carboxylate:NAD+ oxidoreductase (R00707)
   2 H2O + NAD+ + (S)_1_Pyrroline_5_carboxylate <=> L_Glutamate + NADH + H+  (cytosol)
   Genes: 102588923

2. L-Glutamate:NAD+ oxidoreductase (deaminating) (R00243)
   H2O + NAD+ + L_Glutamate <=> NADH + NH3 + 2_Oxoglutarate + H+  (cytosol)
   Genes: 102585678 and 102599312 and 102589055 and 102586580

3. L-Glutamate:NADP+ oxidoreductase (deaminating) (R00248)
   H2O + L_Glutamate + NADP+ <=> NH3 + 2_Oxoglutarate + H+ + NADPH  (cytosol)
   Genes: (102585678 and 102599312 and 102589055 and 102586580) or 102590630 or 102580516

4. L-Aspartate:2-oxoglutarate aminotransferase (R00355)
   2_Oxoglutarate + L_Aspartate <=> L_Glutamate + Oxaloacetate  (cytosol)
   Genes: 102605614 or (102579446 and 102589321) or (102591539 and 102605189)

5. L-Alanine:2-oxoglutarate aminotransferase (R00258)
   2_Oxoglutarate + L_Alanine <=> L_Glutamate + Pyruvate  (cytosol)
   Genes: (102601418 and 102588758) or (102586190 and 102591453)

6. L-Glutamine amidohydrolase (R00256)
   H2O + L_Glutamine <=> L_Glutamate + NH3  (cytosol)
   Genes: 102581397 or (102604705 and 102589678)

7. L-Glutamate:ammonia ligase (ADP-forming) (R00253)
   L_Glutamate + NH3 + ATP => L_Glutamine + ADP + Orthophosphate  (cytosol)
   Genes: 102595201 and 102596495 and 102603663 and 102595103 and 102596783

8. L-aspartate:L-glutamine amido-ligase (AMP-forming) (R00578)
   H2O + ATP + L_Aspartate + L_Glutamine => L_Glutamate + AMP + Diphosphate + L_Asparagine  (cytosol)
   Genes: 102585634 and 102577576

9. L-Glutamate 1-carboxy-lyase (R00261)
   L_Glutamate => 4_Aminobutanoate + CO2  (cytosol)
   Genes: 102594980 and 102581388 and 102578660 and 102581196 and 102596221 and 102600041

10. 4-aminobutanoate:pyruvate aminotransferase (R10178)
   4_Aminobutanoate + Pyruvate <=> Succinate_semialdehyde + L_Alanine  (cytosol)
   Genes: 102599962 and 102596238 and 102595558 and 102597871

11. L-Glutamine:pyruvate aminotransferase (R00576)
   Pyruvate + L_Glutamine <=> L_Alanine + 2_Oxoglutaramate  (cytosol)

12. 2-Oxoglutaramate amidohydrolase (R00269)
   H2O + 2_Oxoglutaramate <=> NH3 + 2_Oxoglutarate  (cytosol)
   Genes: 102578791 and 102599407 and 102599008

13. L-glutamate:NAD+ oxidoreductase (transaminating) (R00093)
   NADH + 2_Oxoglutarate + H+ + L_Glutamine => NAD+ + 2 L_Glutamate  (cytosol)
   Genes: 102580516

14. L-Glutamate:NADP+ oxidoreductase (transaminating) (R00114)
   2_Oxoglutarate + H+ + NADPH + L_Glutamine <=> 2 L_Glutamate + NADP+  (cytosol)
   Genes: 102580516

15. L-Alanine:glyoxylate aminotransferase (R00369)
   L_Alanine + Glyoxylate <=> Pyruvate + Glycine  (cytosol)
   Genes: (102589300 and 102582419) or 102592345 or (102586190 and 102591453)

16. Succinate-semialdehyde:NAD+ oxidoreductase (R00713)
   H2O + NAD+ + Succinate_semialdehyde => NADH + H+ + Succinate  (cytosol)
   Genes: 102597977

17. L-Glutamine:D-fructose-6-phosphate aminotransferase (hexose (R00768)
   L_Glutamine + D_Fructose 6_phosphate => L_Glutamate + D_Glucosamine 6_phosphate  (cytosol)
   Genes: 102601127

18. L-1-Pyrroline-5-carboxylate:NAD+ oxidoreductase (R00708)
   2 H2O + NADP+ + (S)_1_Pyrroline_5_carboxylate => L_Glutamate + H+ + NADPH  (cytosol)
   Genes: 102588923

19. 2-Oxosuccinamate amidohydrolase (R00348)
   H2O + 2_Oxosuccinamate => NH3 + Oxaloacetate  (cytosol)
   Genes: 102578791 and 102599407 and 102599008

20. L-Aspartic acid:oxygen oxidoreductase (deaminating) (R00357)
   H2O + L_Aspartate + Oxygen => NH3 + Oxaloacetate + Hydrogen peroxide  (cytosol)
   Genes: 102588548

21. L-Citrulline:L-aspartate ligase (AMP-forming) (R01954)
   ATP + L_Aspartate + L_Citrulline => AMP + Diphosphate + N_(L_Arginino)succinate  (cytosol)
   Genes: 102596102

22. N-(L-Argininosuccinate) arginie-lyase (R01086)
   N_(L_Arginino)succinate => L_Arginine + Fumarate  (cytosol)
   Genes: 102578683

Genes: 102585678, 102599312, 102589055, 102586580, 102590630, 102580516, 102599962, 102596238, 102595558, 102597871, 102585634, 102577576, 102605614, 102579446, 102589321, 102591539, 102605189, 102588923, 102601418, 102588758, 102586190, 102591453, 102581397, 102604705, 102589678, 102595201, 102596495, 102603663, 102595103, 102596783, 102594980, 102581388, 102578660, 102581196, 102596221, 102600041, 102597977, 102601127, 102578791, 102599407, 102599008, 102588548, 102589300, 102582419, 102592345, 102578683, 102596102